# Biosynthesis of cofactors - Neorhizobium sp. SOG26 (part 1 of 2)
KEGG pathway neo01240
Organism: Neorhizobium sp. SOG26 (Prokaryotes > Bacteria > Alphaproteobacteria > Neorhizobium)
Derived from the reference map by orthology, which does not show that the pathway is active here.
Class: Pathway map

Pyrimidine ribonucleotide biosynthesis, UMP => UDP/UTP,CDP/CTP (module M00052, complete in this genome)
1. UMP <=> UDP. ATP + UMP <=> ADP + UDP (R00158, EC 2.7.4.22). Catalysed by uridylate kinase: CYG48_06385.
2. UDP <=> UTP. ATP + UDP <=> ADP + UTP (R00156, EC 2.7.4.6). Catalysed by nucleoside-diphosphate kinase: CYG48_03860.
3. UTP => CTP. ATP + UTP + Ammonia <=> ADP + Orthophosphate + CTP (R00571, EC 6.3.4.2). Catalysed by CTP synthase: CYG48_07670. Alternatively: ATP + UTP + L-Glutamine + H2O <=> ADP + Orthophosphate + CTP + L-Glutamate (R00573, EC 6.3.4.2). Catalysed by CTP synthase: CYG48_07670.
4. CTP <=> CDP. ATP + CDP <=> ADP + CTP (R00570, EC 2.7.4.6). Catalysed by nucleoside-diphosphate kinase: CYG48_03860.

Coenzyme A biosynthesis, pantothenate => CoA (module M00120, complete in this genome)
1. Pantothenate => D-4'-Phosphopantothenate. ATP + Pantothenate <=> ADP + D-4'-Phosphopantothenate (R03018, EC 2.7.1.33). Catalysed by type I pantothenate kinase: CYG48_15210.
2. D-4'-Phosphopantothenate => (R)-4'-Phosphopantothenoyl-L-cysteine. CTP + D-4'-Phosphopantothenate + L-Cysteine <=> CMP + Diphosphate + (R)-4'-Phosphopantothenoyl-L-cysteine (R04231, EC 6.3.2.5). Catalysed by phosphopantothenoylcysteine decarboxylase / phosphopantothenate---cysteine ligase: coaBC (CYG48_16535).
3. (R)-4'-Phosphopantothenoyl-L-cysteine => Pantetheine 4'-phosphate. (R)-4'-Phosphopantothenoyl-L-cysteine <=> Pantetheine 4'-phosphate + CO2 (R03269, EC 4.1.1.36). Catalysed by phosphopantothenoylcysteine decarboxylase / phosphopantothenate---cysteine ligase: coaBC.
4. Pantetheine 4'-phosphate => Dephospho-CoA. ATP + Pantetheine 4'-phosphate <=> Diphosphate + Dephospho-CoA (R03035, EC 2.7.7.3). Catalysed by pantetheine-phosphate adenylyltransferase: CYG48_07100.
5. Dephospho-CoA => CoA. ATP + Dephospho-CoA <=> ADP + CoA (R00130, EC 2.7.1.24). Catalysed by dephospho-CoA kinase: CYG48_15040.

Molybdenum cofactor biosynthesis, GTP => molybdenum cofactor (module M00880, complete in this genome)
1. GTP => (8S)-3',8-Cyclo-7,8-dihydroguanosine 5'-triphosphate. GTP + S-Adenosyl-L-methionine + Reduced acceptor <=> (8S)-3',8-Cyclo-7,8-dihydroguanosine 5'-triphosphate + 5'-Deoxyadenosine + L-Methionine + Acceptor (R09394, EC 4.1.99.22). Catalysed by GTP 3',8-cyclase: CYG48_08170.
2. (8S)-3',8-Cyclo-7,8-dihydroguanosine 5'-triphosphate => Precursor Z. (8S)-3',8-Cyclo-7,8-dihydroguanosine 5'-triphosphate + H2O <=> Precursor Z + Diphosphate (R11372, EC 4.6.1.17). Catalysed by cyclic pyranopterin monophosphate synthase: moaC (CYG48_07235).
3. Precursor Z => Molybdopterin. Precursor Z + 2 Thiocarboxy-[sulfur-carrier protein] <=> Molybdopterin + 2 Sulfur-carrier protein (R09395, EC 2.8.1.12). Catalysed by molybdopterin synthase catalytic subunit: CYG48_03880.
4. Molybdopterin => Adenylated molybdopterin. ATP + Molybdopterin <=> Diphosphate + Adenylated molybdopterin (R09726, EC 2.7.7.75). Catalysed by molybdopterin adenylyltransferase: moaB (CYG48_01840).
5. Adenylated molybdopterin => Molybdoenzyme molybdenum cofactor. Adenylated molybdopterin + Molybdate <=> Molybdoenzyme molybdenum cofactor + AMP + H2O (R09735, EC 2.10.1.1). Catalysed by molybdopterin molybdotransferase: CYG48_07240.

Adenine ribonucleotide biosynthesis, IMP => ADP,ATP (module M00049, complete in this genome)
1. IMP => N6-(1,2-Dicarboxyethyl)-AMP. GTP + IMP + L-Aspartate <=> GDP + Orthophosphate + N6-(1,2-Dicarboxyethyl)-AMP (R01135, EC 6.3.4.4). Catalysed by adenylosuccinate synthase: CYG48_10300.
2. N6-(1,2-Dicarboxyethyl)-AMP => AMP. N6-(1,2-Dicarboxyethyl)-AMP <=> Fumarate + AMP (R01083, EC 4.3.2.2). Catalysed by adenylosuccinate lyase: CYG48_06795.
3. AMP => ADP. ATP + AMP <=> 2 ADP (R00127, EC 2.7.4.3). Catalysed by adenylate kinase: CYG48_05380.
4. ADP => ATP. ATP + NDP <=> ADP + Nucleoside triphosphate (R00331, EC 2.7.4.6). Catalysed by nucleoside-diphosphate kinase: CYG48_03860.

C1-unit interconversion, prokaryotes (module M00140, complete in this genome)
1. Tetrahydrofolate => 5,10-Methylenetetrahydrofolate. 5,10-Methylenetetrahydrofolate + Glycine + H2O <=> Tetrahydrofolate + L-Serine (R00945, EC 2.1.2.1). Catalysed by glycine hydroxymethyltransferase: glyA (CYG48_04070).
2. 5,10-Methylenetetrahydrofolate <=> 5,10-Methenyltetrahydrofolate. 5,10-Methylenetetrahydrofolate + NADP+ <=> 5,10-Methenyltetrahydrofolate + NADPH (R01220, EC 1.5.1.5). Catalysed by methylenetetrahydrofolate dehydrogenase (NADP+) / methenyltetrahydrofolate cyclohydrolase: CYG48_01265.
3. 5,10-Methenyltetrahydrofolate <=> 10-Formyltetrahydrofolate. 5,10-Methenyltetrahydrofolate + H2O <=> 10-Formyltetrahydrofolate + H+ (R01655, EC 3.5.4.9). Catalysed by methylenetetrahydrofolate dehydrogenase (NADP+) / methenyltetrahydrofolate cyclohydrolase: CYG48_01265.
4. 10-Formyltetrahydrofolate => Tetrahydrofolate. Tetrahydrofolate + Formate + ATP <=> ADP + Orthophosphate + 10-Formyltetrahydrofolate (R00943, EC 6.3.4.3). Catalysed by formate--tetrahydrofolate ligase: CYG48_09525.

Lipoic acid biosynthesis, plants and bacteria, octanoyl-ACP => dihydrolipoyl-E2/H (module M00881, complete in this genome)
1. Octanoyl-[acp] => [Lipoyl-carrier protein E2]-N6-octanoyl-L-lysine. Octanoyl-[acp] + Lipoyl-carrier protein E2 <=> [Lipoyl-carrier protein E2]-N6-octanoyl-L-lysine + Acyl-carrier protein (R12427, EC 2.3.1.181). Catalysed by lipoyl(octanoyl) transferase: CYG48_07840.
2. [Lipoyl-carrier protein E2]-N6-octanoyl-L-lysine => Enzyme N6-(dihydrolipoyl)lysine. [Lipoyl-carrier protein E2]-N6-octanoyl-L-lysine + [Fe-S] cluster scaffold protein carrying a [4Fe-4S]2+ cluster + 2 S-Adenosyl-L-methionine + 2 Reduced [2Fe-2S] ferredoxin + 8 H+ <=> Enzyme N6-(dihydrolipoyl)lysine + [Fe-S] cluster scaffold protein + 2 Hydrogen sulfide + 4 Fe2+ + 2 L-Methionine + 2 5'-Deoxyadenosine + 2 Oxidized [2Fe-2S] ferredoxin (R12423, EC 2.8.1.8). Catalysed by lipoyl synthase: lipA (CYG48_08050).
3. From the substrate of step 1: Octanoyl-[acp] => [Glycine cleavage system H]-N6-octanoyl-L-lysine. Octanoyl-[acp] + Glycine cleavage system H <=> [Glycine cleavage system H]-N6-octanoyl-L-lysine + Acyl-carrier protein (R12428, EC 2.3.1.181). Catalysed by lipoyl(octanoyl) transferase: CYG48_07840.
4. [Glycine cleavage system H]-N6-octanoyl-L-lysine => Dihydrolipoylprotein. [Glycine cleavage system H]-N6-octanoyl-L-lysine + [Fe-S] cluster scaffold protein carrying a [4Fe-4S]2+ cluster + 2 S-Adenosyl-L-methionine + 2 Reduced [2Fe-2S] ferredoxin + 8 H+ <=> Dihydrolipoylprotein + [Fe-S] cluster scaffold protein + 2 Hydrogen sulfide + 4 Fe2+ + 2 L-Methionine + 2 5'-Deoxyadenosine + 2 Oxidized [2Fe-2S] ferredoxin (R12424, EC 2.8.1.8). Catalysed by lipoyl synthase: lipA.

Glutathione biosynthesis, glutamate => glutathione (module M00118, complete in this genome)
1. L-Glutamate => gamma-L-Glutamyl-L-cysteine. ATP + L-Glutamate + L-Cysteine <=> ADP + Orthophosphate + gamma-L-Glutamyl-L-cysteine (R00894, EC 6.3.2.2). Catalysed by glutamate---cysteine ligase: CYG48_01570.
2. gamma-L-Glutamyl-L-cysteine => Glutathione. ATP + gamma-L-Glutamyl-L-cysteine + Glycine <=> ADP + Orthophosphate + Glutathione (R00497, EC 6.3.2.3). Catalysed by glutathione synthase: CYG48_16485.

Cobalamin biosynthesis, anaerobic, uroporphyrinogen III => sirohydrochlorin => cobyrinate a,c-diamide (module M00924, partly present)
1. Uroporphyrinogen III => Precorrin 2. 2 S-Adenosyl-L-methionine + Uroporphyrinogen III <=> 2 S-Adenosyl-L-homocysteine + Precorrin 2 (R03194, EC 2.1.1.107). Catalysed by uroporphyrin-III C-methyltransferase / precorrin-2 dehydrogenase / sirohydrochlorin ferrochelatase: cobA (CYG48_07970); uroporphyrin-III C-methyltransferase: cobA (CYG48_18615).
2. Precorrin 2 => Sirohydrochlorin. Precorrin 2 + NAD+ <=> Sirohydrochlorin + NADH + H+ (R03947, EC 1.3.1.76). Catalysed by uroporphyrin-III C-methyltransferase / precorrin-2 dehydrogenase / sirohydrochlorin ferrochelatase: cobA.
3. Sirohydrochlorin => Cobalt-sirohydrochlorin. Reaction R05807. No gene is listed for this step.
4. Cobalt-sirohydrochlorin => Cobalt-factor III. Cobalt-sirohydrochlorin + S-Adenosyl-L-methionine <=> Cobalt-factor III + S-Adenosyl-L-homocysteine (R05808, EC 2.1.1.151). Catalysed by precorrin-2/cobalt-factor-2 C20-methyltransferase: CYG48_18580.
5. Cobalt-factor III => Cobalt-precorrin 4. S-Adenosyl-L-methionine + Cobalt-factor III + Reduced acceptor <=> S-Adenosyl-L-homocysteine + Cobalt-precorrin 4 + Acceptor (R11580, EC 2.1.1.272). Catalysed by precorrin-3B C17-methyltransferase / cobalt-factor III methyltransferase: CYG48_18585.
6. Cobalt-precorrin 4 => Cobalt-precorrin 5A. Cobalt-precorrin 4 + S-Adenosyl-L-methionine <=> Cobalt-precorrin 5A + S-Adenosyl-L-homocysteine (R05810, EC 2.1.1.271). Catalysed by precorrin-4/cobalt-precorrin-4 C11-methyltransferase: cobM (CYG48_18605).
7. Cobalt-precorrin 5A => Cobalt-precorrin 5B. Cobalt-precorrin 5A + H2O <=> Cobalt-precorrin 5B + Acetaldehyde (R07772, EC 3.7.1.12). Catalysed by cobalt-precorrin 5A hydrolase: CYG48_18600.
8. Cobalt-precorrin 5B => Cobalt-precorrin 6. Cobalt-precorrin 5B + S-Adenosyl-L-methionine <=> Cobalt-precorrin 6 + S-Adenosyl-L-homocysteine (R07773, EC 2.1.1.195). Catalysed by cobalt-precorrin-5B (C1)-methyltransferase: CYG48_18610.
9. Cobalt-precorrin 6 => Cobalt-dihydro-precorrin 6. Cobalt-precorrin 6 + NADH + H+ <=> Cobalt-dihydro-precorrin 6 + NAD+ (R05812, EC 1.3.1.106). Catalysed by precorrin-6A/cobalt-precorrin-6A reductase: CYG48_18590.
10. Cobalt-dihydro-precorrin 6 => Cobalt-precorrin 7. Cobalt-dihydro-precorrin 6 + S-Adenosyl-L-methionine <=> Cobalt-precorrin 7 + S-Adenosyl-L-homocysteine + CO2 (R07774, EC 2.1.1.196). Catalysed by precorrin-6B C5,15-methyltransferase / cobalt-precorrin-6B C5,C15-methyltransferase: CYG48_18595.
11. Cobalt-precorrin 7 => Cobalt-precorrin 8. Cobalt-precorrin 7 + S-Adenosyl-L-methionine <=> Cobalt-precorrin 8 + S-Adenosyl-L-homocysteine (R07775, EC 2.1.1.289). Catalysed by precorrin-6B C5,15-methyltransferase / cobalt-precorrin-6B C5,C15-methyltransferase: CYG48_18595.
12. Cobalt-precorrin 8 <=> Cobyrinate (R05814, EC 5.4.99.60). Catalysed by precorrin-8X/cobalt-precorrin-8 methylmutase: CYG48_18575.
13. Cobyrinate => Cob(II)yrinate a,c diamide. Cobyrinate + 2 L-Glutamine + 2 ATP + 2 H2O <=> Cob(II)yrinate a,c diamide + 2 L-Glutamate + 2 ADP + 2 Orthophosphate (R05815, EC 6.3.5.11). Catalysed by cobyrinic acid a,c-diamide synthase: CYG48_18620.

Cobalamin biosynthesis, aerobic, uroporphyrinogen III => precorrin 2 => cobyrinate a,c-diamide (module M00925, partly present)
1. Uroporphyrinogen III => Precorrin 2. Reaction R03194 (cobA), as in step 1 of module M00924.
2. Precorrin 2 => Precorrin 3A. S-Adenosyl-L-methionine + Precorrin 2 <=> S-Adenosyl-L-homocysteine + Precorrin 3A + H+ (R03948, EC 2.1.1.130). Catalysed by precorrin-2/cobalt-factor-2 C20-methyltransferase: CYG48_18580.
3. Precorrin 3A => Precorrin 3B. Precorrin 3A + Oxygen + NADH + H+ <=> Precorrin 3B + NAD+ + H2O (R05217, EC 1.14.13.83). Catalysed by precorrin-3B synthase: cobG (CYG48_18570).
4. Precorrin 3B => Precorrin 4. S-Adenosyl-L-methionine + Precorrin 3B <=> S-Adenosyl-L-homocysteine + Precorrin 4 (R05180, EC 2.1.1.131). Catalysed by precorrin-3B C17-methyltransferase / cobalt-factor III methyltransferase: CYG48_18585.
5. Precorrin 4 => Precorrin 5. S-Adenosyl-L-methionine + Precorrin 4 <=> S-Adenosyl-L-homocysteine + Precorrin 5 (R05181, EC 2.1.1.133). Catalysed by precorrin-4/cobalt-precorrin-4 C11-methyltransferase: cobM.
6. Precorrin 5 => Precorrin 6X. Reaction R05219. No gene is listed for this step.
7. Precorrin 6X => Precorrin 6Y. Precorrin 6Y + NADP+ <=> Precorrin 6X + NADPH + H+ (R05150, EC 1.3.1.54). Catalysed by precorrin-6A/cobalt-precorrin-6A reductase: CYG48_18590.
8. Precorrin 6Y => Precorrin 8X. 2 S-Adenosyl-L-methionine + Precorrin 6Y <=> 2 S-Adenosyl-L-homocysteine + Precorrin 8X + CO2 (R05149, EC 2.1.1.132). Catalysed by precorrin-6B C5,15-methyltransferase / cobalt-precorrin-6B C5,C15-methyltransferase: CYG48_18595.
9. Precorrin 8X <=> Hydrogenobyrinate (R05177, EC 5.4.99.61). Catalysed by precorrin-8X/cobalt-precorrin-8 methylmutase: CYG48_18575.
10. Hydrogenobyrinate => Hydrogenobyrinate a,c diamide. Hydrogenobyrinate + 2 L-Glutamine + 2 ATP + 2 H2O <=> Hydrogenobyrinate a,c diamide + 2 Orthophosphate + 2 L-Glutamate + 2 ADP (R05224, EC 6.3.5.9). Catalysed by cobyrinic acid a,c-diamide synthase: CYG48_18620.
11. Hydrogenobyrinate a,c diamide => Cob(II)yrinate a,c diamide. Hydrogenobyrinate a,c diamide + Cobalt ion + ATP + H2O <=> Cob(II)yrinate a,c diamide + Orthophosphate + ADP + H+ (R05227, EC 6.6.1.2). Catalysed by cobaltochelatase CobN: CYG48_18565; cobaltochelatase CobS: cobS (CYG48_13080); cobaltochelatase CobT: cobT (CYG48_13075).

Heme biosynthesis, plants and bacteria, glutamate => heme (module M00121, partly present)
1. L-Glutamate => L-Glutamyl-tRNA(Glu). tRNA(Glu) + L-Glutamate + ATP <=> L-Glutamyl-tRNA(Glu) + Diphosphate + AMP (R05578, EC 6.1.1.17). Catalysed by glutamyl-tRNA synthetase: CYG48_11490.
2. L-Glutamyl-tRNA(Glu) => (S)-4-Amino-5-oxopentanoate. Reaction R04109. No gene is listed for this step.
3. (S)-4-Amino-5-oxopentanoate => 5-Aminolevulinate. Reaction R02272. No gene is listed for this step.
4. 5-Aminolevulinate => Porphobilinogen. 2 5-Aminolevulinate <=> Porphobilinogen + 2 H2O (R00036, EC 4.2.1.24). Catalysed by porphobilinogen synthase: CYG48_04045.
5. Porphobilinogen => Hydroxymethylbilane. 4 Porphobilinogen + H2O <=> Hydroxymethylbilane + 4 Ammonia (R00084, EC 2.5.1.61). Catalysed by hydroxymethylbilane synthase: CYG48_13700.
6. Hydroxymethylbilane => Uroporphyrinogen III. Hydroxymethylbilane <=> Uroporphyrinogen III + H2O (R03165, EC 4.2.1.75). Catalysed by uroporphyrinogen-III synthase: CYG48_13705, CYG48_20030.
7. Uroporphyrinogen III => Coproporphyrinogen III. Uroporphyrinogen III <=> Coproporphyrinogen III + 4 CO2 (R03197, EC 4.1.1.37). Catalysed by uroporphyrinogen decarboxylase: CYG48_15020.
8. Coproporphyrinogen III => Protoporphyrinogen IX. Coproporphyrinogen III + Oxygen <=> Protoporphyrinogen IX + 2 CO2 + 2 H2O (R03220, EC 1.3.3.3). Catalysed by coproporphyrinogen III oxidase: CYG48_09370. Alternatively: Coproporphyrinogen III + 2 S-Adenosyl-L-methionine <=> Protoporphyrinogen IX + 2 CO2 + 2 L-Methionine + 2 5'-Deoxyadenosine (R06895, EC 1.3.98.3). Catalysed by oxygen-independent coproporphyrinogen III oxidase: hemN (CYG48_00360).
9. Protoporphyrinogen IX => Protoporphyrin. Protoporphyrinogen IX + 3 Acceptor <=> Protoporphyrin + 3 Reduced acceptor (R12605, EC 1.3.99.-). Catalysed by protoporphyrinogen IX oxidase: CYG48_08245, CYG48_15015, CYG48_17310.
10. Protoporphyrin => Heme. Protoporphyrin + Fe2+ <=> Heme + 2 H+ (R00310, EC 4.98.1.1). Catalysed by protoporphyrin/coproporphyrin ferrochelatase: CYG48_10965.

Cobalamin biosynthesis, cobyrinate a,c-diamide => cobalamin (module M00122, partly present)
1. Cob(II)yrinate a,c diamide => Adenosyl cobyrinate a,c diamide. 2 ATP + 2 Cob(II)yrinate a,c diamide + [Reduced NADPH---hemoprotein reductase] <=> 2 Triphosphate + 2 Adenosyl cobyrinate a,c diamide + [Oxidized NADPH---hemoprotein reductase] (R12184, EC 2.5.1.17). Catalysed by cob(I)alamin adenosyltransferase: CYG48_12930; cob(I)alamin adenosyltransferase: cobO (CYG48_18540).
2. Adenosyl cobyrinate a,c diamide => Adenosyl cobyrinate hexaamide. Adenosyl cobyrinate a,c diamide + 4 L-Glutamine + 4 ATP + 4 H2O <=> Adenosyl cobyrinate hexaamide + 4 L-Glutamate + 4 Orthophosphate + 4 ADP (R05225, EC 6.3.5.10). Catalysed by adenosylcobyric acid synthase: CYG48_18535.
3. Adenosyl cobyrinate hexaamide => Adenosyl cobinamide. ATP + Adenosyl cobyrinate hexaamide + (R)-1-Aminopropan-2-ol <=> ADP + Orthophosphate + Adenosyl cobinamide (R07302, EC 6.3.1.10). Catalysed by cobalamin biosynthesis protein CobC: CYG48_14725; adenosylcobinamide-phosphate synthase: cobD (CYG48_14730).
4. Adenosyl cobinamide => Adenosyl cobinamide phosphate. Adenosyl cobinamide + ATP <=> Adenosyl cobinamide phosphate + ADP (R05221, EC 2.7.1.156). Catalysed by adenosylcobinamide kinase / adenosylcobinamide-phosphate guanylyltransferase: CYG48_06605. Alternatively: Adenosyl cobinamide + GTP <=> Adenosyl cobinamide phosphate + GDP (R06558, EC 2.7.1.156). Catalysed by adenosylcobinamide kinase / adenosylcobinamide-phosphate guanylyltransferase: CYG48_06605.
- Alternative to steps 3-4: Adenosyl cobyrinate hexaamide => Adenosyl cobinamide phosphate. Adenosyl cobyrinate hexaamide + D-1-Aminopropan-2-ol O-phosphate + ATP <=> Adenosyl cobinamide phosphate + ADP + Orthophosphate (R06529, EC 6.3.1.10). Catalysed by cobalamin biosynthesis protein CobC: CYG48_14725; adenosylcobinamide-phosphate synthase: cobD.
5. Adenosyl cobinamide phosphate => Adenosine-GDP-cobinamide. Adenosyl cobinamide phosphate + GTP <=> Adenosine-GDP-cobinamide + Diphosphate (R05222, EC 2.7.7.62). Catalysed by adenosylcobinamide kinase / adenosylcobinamide-phosphate guanylyltransferase: CYG48_06605.
6. New starting compound: Dimethylbenzimidazole => N1-(5-Phospho-alpha-D-ribosyl)-5,6-dimethylbenzimidazole. Nicotinate D-ribonucleotide + Dimethylbenzimidazole <=> Nicotinate + N1-(5-Phospho-alpha-D-ribosyl)-5,6-dimethylbenzimidazole + H+ (R04148, EC 2.4.2.21). Catalysed by nicotinate-nucleotide--dimethylbenzimidazole phosphoribosyltransferase: cobT (CYG48_06595).
7. N1-(5-Phospho-alpha-D-ribosyl)-5,6-dimethylbenzimidazole => alpha-Ribazole. Reaction R04594. No gene is listed for this step.
8. Adenosine-GDP-cobinamide + alpha-Ribazole => Cobamide coenzyme. Cobamide coenzyme + GMP <=> Adenosine-GDP-cobinamide + alpha-Ribazole (R05223, EC 2.7.8.26). Catalysed by adenosylcobinamide-GDP ribazoletransferase: CYG48_06590.

Riboflavin biosynthesis, plants and bacteria, GTP => riboflavin/FMN/FAD (module M00125, partly present)
1. GTP => 2,5-Diamino-6-(5-phospho-D-ribosylamino)pyrimidin-4(3H)-one. GTP + 4 H2O <=> Formate + 2,5-Diamino-6-(5-phospho-D-ribosylamino)pyrimidin-4(3H)-one + 2 Orthophosphate (R00425, EC 3.5.4.25). Catalysed by 3,4-dihydroxy 2-butanone 4-phosphate synthase / GTP cyclohydrolase II: ribB (CYG48_02100).
2. 2,5-Diamino-6-(5-phospho-D-ribosylamino)pyrimidin-4(3H)-one => 5-Amino-6-(5'-phosphoribosylamino)uracil. 2,5-Diamino-6-(5-phospho-D-ribosylamino)pyrimidin-4(3H)-one + H2O <=> 5-Amino-6-(5'-phosphoribosylamino)uracil + Ammonia (R03459, EC 3.5.4.26). Catalysed by diaminohydroxyphosphoribosylaminopyrimidine deaminase / 5-amino-6-(5-phosphoribosylamino)uracil reductase: ribD (CYG48_04080).
3. 5-Amino-6-(5'-phosphoribosylamino)uracil => 5-Amino-6-(5'-phospho-D-ribitylamino)uracil. 5-Amino-6-(5'-phospho-D-ribitylamino)uracil + NADP+ <=> 5-Amino-6-(5'-phosphoribosylamino)uracil + NADPH + H+ (R03458, EC 1.1.1.193). Catalysed by diaminohydroxyphosphoribosylaminopyrimidine deaminase / 5-amino-6-(5-phosphoribosylamino)uracil reductase: ribD.
4. 5-Amino-6-(5'-phospho-D-ribitylamino)uracil => 5-Amino-6-(1-D-ribitylamino)uracil. Reaction R07280. No gene is listed for this step.
5. New starting compound: D-Ribulose 5-phosphate => L-3,4-Dihydroxybutan-2-one 4-phosphate. D-Ribulose 5-phosphate <=> L-3,4-Dihydroxybutan-2-one 4-phosphate + Formate (R07281, EC 4.1.99.12). Catalysed by 3,4-dihydroxy 2-butanone 4-phosphate synthase / GTP cyclohydrolase II: ribB.
6. 5-Amino-6-(1-D-ribitylamino)uracil + L-3,4-Dihydroxybutan-2-one 4-phosphate => 6,7-Dimethyl-8-(D-ribityl)lumazine. 5-Amino-6-(1-D-ribitylamino)uracil + L-3,4-Dihydroxybutan-2-one 4-phosphate <=> 6,7-Dimethyl-8-(D-ribityl)lumazine + 2 H2O + Orthophosphate (R04457, EC 2.5.1.78). Catalysed by 6,7-dimethyl-8-ribityllumazine synthase: CYG48_04090.
7. 6,7-Dimethyl-8-(D-ribityl)lumazine => Riboflavin. 2 6,7-Dimethyl-8-(D-ribityl)lumazine <=> Riboflavin + 5-Amino-6-(1-D-ribitylamino)uracil (R00066, EC 2.5.1.9). Catalysed by riboflavin synthase: CYG48_04085.
8. Riboflavin => FMN. ATP + Riboflavin <=> ADP + FMN (R00549, EC 2.7.1.26). Catalysed by riboflavin kinase / FMN adenylyltransferase: CYG48_01675.
9. FMN => FAD. ATP + FMN <=> Diphosphate + FAD (R00161, EC 2.7.7.2). Catalysed by riboflavin kinase / FMN adenylyltransferase: CYG48_01675.

Pimeloyl-ACP biosynthesis, BioC-BioH pathway, malonyl-ACP => pimeloyl-ACP (module M00572, partly present)
1. Malonyl-[acyl-carrier protein] => Malonyl-[acp] methyl ester. Reaction R09543. No gene is listed for this step.
